Model Exported from COBRA Toolbox (aitorres2/Analysis-of-Metabolic-Interactions-in-a-Synthetic-Consortium-Including-Butyrogenic-Gut-Microbes): Exchange/demand reaction
Organism: Bifidobacterium animalis
9 reactions.

Boundary reactions, extracellular space, leaves the system: D-Fructose; Kestose; Kestopentaose; Kestotetraose; Acetate_e; L-Lactate_e; D-Lactate_e; Ethanol; Formate.